A KEGG organism pathway
Organism: Mannheimia haemolytica 89010807N lktA- (Prokaryotes > Bacteria > other Gammaproteobacteria > Mannheimia)
Derived from the reference map by orthology, which does not show that the pathway is active here.

## Reaction sequence 1
(1) 5-Phospho-alpha-D-ribose 1-diphosphate <=> 1-(5-Phospho-D-ribosyl)-ATP. 1-(5-Phospho-D-ribosyl)-ATP + Diphosphate <=> ATP + 5-Phospho-alpha-D-ribose 1-diphosphate (R01071, EC 2.4.2.17). Catalysed by ATP phosphoribosyltransferase: hisG (VK67_11965).
(2) 1-(5-Phospho-D-ribosyl)-ATP => Phosphoribosyl-AMP. 1-(5-Phospho-D-ribosyl)-ATP + H2O <=> Phosphoribosyl-AMP + Diphosphate (R04035, EC 3.6.1.31). Catalysed by phosphoribosyl-AMP cyclohydrolase / phosphoribosyl-ATP pyrophosphohydrolase: VK67_02355.
(3) Phosphoribosyl-AMP => 5-(5-Phospho-D-ribosylaminoformimino)-1-(5-phosphoribosyl)-imidazole-4-carboxamide. Phosphoribosyl-AMP + H2O <=> 5-(5-Phospho-D-ribosylaminoformimino)-1-(5-phosphoribosyl)-imidazole-4-carboxamide (R04037, EC 3.5.4.19). Catalysed by phosphoribosyl-AMP cyclohydrolase / phosphoribosyl-ATP pyrophosphohydrolase: VK67_02355.
(4) 5-(5-Phospho-D-ribosylaminoformimino)-1-(5-phosphoribosyl)-imidazole-4-carboxamide <=> N-(5'-Phospho-D-1'-ribulosylformimino)-5-amino-1-(5''-phospho-D-ribosyl)-4-imidazolecarboxamide (R04640, EC 5.3.1.16). Catalysed by phosphoribosylformimino-5-aminoimidazole carboxamide ribotide isomerase: VK67_02340.
(5) N-(5'-Phospho-D-1'-ribulosylformimino)-5-amino-1-(5''-phospho-D-ribosyl)-4-imidazolecarboxamide => D-erythro-1-(Imidazol-4-yl)glycerol 3-phosphate. N-(5'-Phospho-D-1'-ribulosylformimino)-5-amino-1-(5''-phospho-D-ribosyl)-4-imidazolecarboxamide + L-Glutamine <=> D-erythro-1-(Imidazol-4-yl)glycerol 3-phosphate + 1-(5'-Phosphoribosyl)-5-amino-4-imidazolecarboxamide + L-Glutamate (R04558, EC 4.3.2.10). Catalysed by imidazole glycerol-phosphate synthase subunit HisF: VK67_02345; imidazole glycerol-phosphate synthase subunit HisH: VK67_02330.
(6) D-erythro-1-(Imidazol-4-yl)glycerol 3-phosphate => 3-(Imidazol-4-yl)-2-oxopropyl phosphate. D-erythro-1-(Imidazol-4-yl)glycerol 3-phosphate <=> 3-(Imidazol-4-yl)-2-oxopropyl phosphate + H2O (R03457, EC 4.2.1.19). Catalysed by imidazoleglycerol-phosphate dehydratase / histidinol-phosphatase: VK67_02315.
(7) 3-(Imidazol-4-yl)-2-oxopropyl phosphate <=> L-Histidinol phosphate. L-Histidinol phosphate + 2-Oxoglutarate <=> 3-(Imidazol-4-yl)-2-oxopropyl phosphate + L-Glutamate (R03243, EC 2.6.1.9). Catalysed by histidinol-phosphate aminotransferase: VK67_02310, VK67_07785.
(8) L-Histidinol phosphate => L-Histidinol. L-Histidinol phosphate + H2O <=> L-Histidinol + Orthophosphate (R03013, EC 3.1.3.15). Catalysed by imidazoleglycerol-phosphate dehydratase / histidinol-phosphatase: VK67_02315.
(9) L-Histidinol => L-Histidinal. L-Histidinol + NAD+ <=> L-Histidinal + NADH + H+ (R03012, EC 1.1.1.23). Catalysed by histidinol dehydrogenase: hisD (VK67_11960).
(10) L-Histidinal => L-Histidine. L-Histidinal + H2O + NAD+ <=> L-Histidine + NADH + H+ (R01163, EC 1.1.1.23). Catalysed by histidinol dehydrogenase: hisD.

Name of this pathway: Histidine metabolism - Mannheimia haemolytica 89010807N lktA-
KEGG pathway mhay00340
Class: Metabolism > Amino acid metabolism

## Modules complete in this genome
  Histidine biosynthesis, PRPP => histidine (M00026)
